Glycerophospholipid metabolism in Gardnerella vaginalis
Subsystem of 2702.328 (emmamglass/bacterialvaginosis_interactions), a genome-scale metabolic model of Gardnerella vaginalis. It holds 7 reactions and 6 genes.
The model file names no subsystems; reactions are grouped by the subsystem or pathway that their identifiers have in BiGG, VMH, KEGG or MetaCyc, so a group may be only a fragment of its pathway.
The model names genes by KEGG entries, such as gvg:HMPREF0421_20811. These are probably homologs, not this organism's own genes.

reaction | equation | compartment | EC | gene rule | PMID
CTP:phosphatidate cytidyltransferase | CTP + 1,2-diacyl-sn-glycerol 3-phosphate <-> CDP-diacylglycerol + PPi | cytosol | 2.7.7.41 | gvg:HMPREF0421_20811 | -
Cdp-Diacylglycerol:Phosphatidylglycerol 3-Phosphatidyltransferase | CDP-diacylglycerol + Phosphatidylglycerol <-> Cardiolipin + CMP + H+ | cytosol | 2.7.8.- | gvg:HMPREF0421_20814 | -
CDPdiacylglycerol:sn-glycerol-3-phosphate 3-phosphatidyltransferase | Glycerol-3-phosphate + CDP-diacylglycerol <-> Phosphatidylglycerophosphate + CMP + H+ | cytosol | 2.7.8.5 | gvg:HMPREF0421_20870 or gvh:HMPREF9231_0710 | -
1.1.1.8-RXN | NAD + Glycerol-3-phosphate <-> NADH + H+ + Glycerone-phosphate | cytosol | 1.1.1.8, 1.1.1.94 | gvh:HMPREF9231_1244 | -
Glycerol-3-Phosphate Dehydrogenase (Nad(P)+)-(Nadp) | NADP + Glycerol-3-phosphate <-> NADPH + H+ + Glycerone-phosphate | cytosol | 1.1.1.94 | gvh:HMPREF9231_1244 | -
Phsophatidyl-L-serine carboxy-lyase | ps_BS + H+ <-> Phosphatidylethanolamine + CO2 | cytosol | 4.1.1.65 | tts:Ththe16_1193 | -
CTP:sn-glycerol-3-phosphate cytidylyltransferase | CTP + Glycerol-3-phosphate <-> CDPglycerol + PPi | cytosol | 2.7.7.39 | - | -

Genes: gvg:HMPREF0421_20811, gvh:HMPREF9231_1244, gvg:HMPREF0421_20814, gvg:HMPREF0421_20870, gvh:HMPREF9231_0710, tts:Ththe16_1193